Pathway: Biosynthesis of cofactors - Epidermidibacterium keratini (part 2 of 2)
KEGG pathway eke01240
Organism: Epidermidibacterium keratini (Prokaryotes > Bacteria > Actinomycetota > Epidermidibacterium)
Genes are placed on KEGG's reference pathway by orthology. The organism may not use every step.

Tetrahydrofolate biosynthesis, mediated by ribA and trpF, GTP => THF (module M00840, partly present):
Step 8: Dihydropteroate => Dihydrofolate. ATP + Dihydropteroate + L-Glutamate <=> ADP + Orthophosphate + Dihydrofolate (R02237, EC 6.3.2.12, 6.3.2.17). Catalysed by dihydrofolate synthase / folylpolyglutamate synthase: EK0264_03150.
Step 9: Dihydrofolate <=> Tetrahydrofolate. Tetrahydrofolate + NAD+ <=> Dihydrofolate + NADH + H+ (R00936, EC 1.5.1.3). Catalysed by dihydrofolate reductase: EK0264_17450. Alternatively: Tetrahydrofolate + NADP+ <=> Dihydrofolate + NADPH + H+ (R00939, EC 1.5.1.3). Catalysed by dihydrofolate reductase: EK0264_17450.

De novo pyrimidine biosynthesis, glutamine (+ PRPP) => UMP (module M00051, partly present):
Step 1: L-Glutamine => Carbamoyl phosphate. 2 ATP + L-Glutamine + HCO3- + H2O <=> 2 ADP + Orthophosphate + L-Glutamate + Carbamoyl phosphate (R00575, EC 6.3.5.5). Catalysed by carbamoyl-phosphate synthase large subunit: carB (EK0264_01035); carbamoyl-phosphate synthase small subunit: carA (EK0264_01040).
Step 2: Carbamoyl phosphate => N-Carbamoyl-L-aspartate. Carbamoyl phosphate + L-Aspartate <=> Orthophosphate + N-Carbamoyl-L-aspartate (R01397, EC 2.1.3.2). Catalysed by aspartate carbamoyltransferase catalytic subunit: EK0264_01050.
Step 3: N-Carbamoyl-L-aspartate => (S)-Dihydroorotate. (S)-Dihydroorotate + H2O <=> N-Carbamoyl-L-aspartate (R01993, EC 3.5.2.3). Catalysed by dihydroorotase: EK0264_01045.
Step 4: (S)-Dihydroorotate => Orotate. (S)-Dihydroorotate + Quinone <=> Orotate + Hydroquinone (R01868, EC 1.3.5.2). Catalysed by dihydroorotate dehydrogenase: EK0264_01030.
Step 5: Orotate + 5-Phospho-alpha-D-ribose 1-diphosphate => Orotidine 5'-phosphate. Orotidine 5'-phosphate + Diphosphate <=> Orotate + 5-Phospho-alpha-D-ribose 1-diphosphate (R01870, EC 2.4.2.10). Catalysed by orotate phosphoribosyltransferase: EK0264_11995.
Step 6: Orotidine 5'-phosphate => UMP. Orotidine 5'-phosphate <=> UMP + CO2 (R00965, EC 4.1.1.23). Catalysed by orotidine-5'-phosphate decarboxylase: pyrF (EK0264_01025).

Pantothenate biosynthesis, valine/L-aspartate => pantothenate (module M00119, partly present):
Step 1: L-Valine <=> 3-Methyl-2-oxobutanoic acid. L-Valine + 2-Oxoglutarate <=> 3-Methyl-2-oxobutanoic acid + L-Glutamate (R01214, EC 2.6.1.42). Catalysed by branched-chain amino acid aminotransferase: EK0264_12950, EK0264_17470.
Step 2: 3-Methyl-2-oxobutanoic acid => 2-Dehydropantoate. 5,10-Methylenetetrahydrofolate + 3-Methyl-2-oxobutanoic acid + H2O <=> Tetrahydrofolate + 2-Dehydropantoate (R01226, EC 2.1.2.11). Catalysed by 3-methyl-2-oxobutanoate hydroxymethyltransferase: panB (EK0264_13520).
Step 3: 2-Dehydropantoate => (R)-Pantoate. (R)-Pantoate + NADP+ <=> 2-Dehydropantoate + NADPH + H+ (R02472, EC 1.1.1.169). Catalysed by 2-dehydropantoate 2-reductase: EK0264_05470.
Step 4: New starting compound: L-Aspartate => beta-Alanine. Reaction R00489. No gene is listed for this step.
Step 5: (R)-Pantoate + beta-Alanine => Pantothenate. ATP + (R)-Pantoate + beta-Alanine <=> AMP + Diphosphate + Pantothenate (R02473, EC 6.3.2.1). Catalysed by pantoate--beta-alanine ligase: EK0264_11065.

F420 biosynthesis, archaea (module M00378, partly present):
Step 1: 5-Amino-6-(1-D-ribitylamino)uracil => 5-Amino-5-(4-hydroxybenzyl)-6-(D-ribitylimino)-5,6-dihydrouracil. Reaction R12161. No gene is listed for this step.
Step 2: 5-Amino-5-(4-hydroxybenzyl)-6-(D-ribitylimino)-5,6-dihydrouracil => 7,8-Didemethyl-8-hydroxy-5-deazariboflavin. Reaction R12162. No gene is listed for this step.
Step 3: New starting compound: (2S)-2-Phospholactate => (2S)-Lactyl-2-diphospho-5'-guanosine. (2S)-2-Phospholactate + GTP <=> (2S)-Lactyl-2-diphospho-5'-guanosine + Diphosphate (R09397, EC 2.7.7.68). Catalysed by 2-phospho-L-lactate/phosphoenolpyruvate guanylyltransferase: cofC (EK0264_16945).
Step 4: (2S)-Lactyl-2-diphospho-5'-guanosine + 7,8-Didemethyl-8-hydroxy-5-deazariboflavin => Coenzyme F420-0. 7,8-Didemethyl-8-hydroxy-5-deazariboflavin + (2S)-Lactyl-2-diphospho-5'-guanosine <=> Coenzyme F420-0 + GMP (R09398, EC 2.7.8.28). Catalysed by LPPG:FO 2-phospho-L-lactate transferase: EK0264_15480.
Step 5: Coenzyme F420-0 => Coenzyme F420-1. Coenzyme F420-0 + GTP + L-Glutamate <=> Coenzyme F420-1 + GDP + Orthophosphate (R09399, EC 6.3.2.31). Catalysed by coenzyme F420-0:L-glutamate ligase / coenzyme F420-1:gamma-L-glutamate ligase: cofE (EK0264_15475).
Step 6: Coenzyme F420-1 => Coenzyme F420. Coenzyme F420-1 + GTP + L-Glutamate <=> Coenzyme F420 + GDP + Orthophosphate (R09400, EC 6.3.2.34). Catalysed by coenzyme F420-0:L-glutamate ligase / coenzyme F420-1:gamma-L-glutamate ligase: cofE.

C1-unit interconversion, prokaryotes (module M00140, partly present):
Step 1: Tetrahydrofolate => 5,10-Methylenetetrahydrofolate. 5,10-Methylenetetrahydrofolate + Glycine + H2O <=> Tetrahydrofolate + L-Serine (R00945, EC 2.1.2.1). Catalysed by glycine hydroxymethyltransferase: EK0264_17645.
Step 2: 5,10-Methylenetetrahydrofolate <=> 5,10-Methenyltetrahydrofolate. 5,10-Methylenetetrahydrofolate + NADP+ <=> 5,10-Methenyltetrahydrofolate + NADPH (R01220, EC 1.5.1.5). Catalysed by methylenetetrahydrofolate dehydrogenase (NADP+) / methenyltetrahydrofolate cyclohydrolase: EK0264_14950.
Step 3: 5,10-Methenyltetrahydrofolate <=> 10-Formyltetrahydrofolate. 5,10-Methenyltetrahydrofolate + H2O <=> 10-Formyltetrahydrofolate + H+ (R01655, EC 3.5.4.9). Catalysed by methylenetetrahydrofolate dehydrogenase (NADP+) / methenyltetrahydrofolate cyclohydrolase: EK0264_14950.
Step 4: 10-Formyltetrahydrofolate => Tetrahydrofolate. Reaction R00943. No gene is listed for this step.

Thiamine biosynthesis, archaea, AIR (+ NAD+) => TMP/TPP (module M00896, partly present):
Step 1: Glycine + NAD+ => ADP-5-ethyl-4-methylthiazole-2-carboxylate. Reaction R12026. No gene is listed for this step.
Step 2: ADP-5-ethyl-4-methylthiazole-2-carboxylate => 2-(2-Carboxy-4-methylthiazol-5-yl)ethyl phosphate. Reaction R10711. No gene is listed for this step.
Step 3: New starting compound: Aminoimidazole ribotide => 4-Amino-2-methyl-5-(phosphooxymethyl)pyrimidine. Reaction R03472. No gene is listed for this step.
Step 4: 4-Amino-2-methyl-5-(phosphooxymethyl)pyrimidine => 4-Amino-5-hydroxymethyl-2-methylpyrimidine diphosphate. ATP + 4-Amino-2-methyl-5-(phosphooxymethyl)pyrimidine <=> ADP + 4-Amino-5-hydroxymethyl-2-methylpyrimidine diphosphate (R04509, EC 2.7.4.7). Catalysed by hydroxymethylpyrimidine/phosphomethylpyrimidine kinase: thiD (EK0264_03475).
Step 5: 4-Amino-5-hydroxymethyl-2-methylpyrimidine diphosphate + 2-(2-Carboxy-4-methylthiazol-5-yl)ethyl phosphate => Thiamin monophosphate. 4-Amino-5-hydroxymethyl-2-methylpyrimidine diphosphate + 2-(2-Carboxy-4-methylthiazol-5-yl)ethyl phosphate <=> Thiamin monophosphate + Diphosphate + CO2 (R10712, EC 2.5.1.3). Catalysed by thiamine-phosphate pyrophosphorylase: thiE (EK0264_03480).
Step 6: Thiamin monophosphate => Thiamin diphosphate. ATP + Thiamin monophosphate <=> ADP + Thiamin diphosphate (R00617, EC 2.7.4.16). Catalysed by thiamine-monophosphate kinase: EK0264_16965.

Further reactions:
Cobalt-sirohydrochlorin => Cobalt-factor III. Cobalt-sirohydrochlorin + S-Adenosyl-L-methionine <=> Cobalt-factor III + S-Adenosyl-L-homocysteine (R05808, EC 2.1.1.151). Catalysed by precorrin-2 C20-methyltransferase / precorrin-3B C17-methyltransferase: EK0264_07645.
Cobalt-precorrin 4 => Cobalt-precorrin 5A. Cobalt-precorrin 4 + S-Adenosyl-L-methionine <=> Cobalt-precorrin 5A + S-Adenosyl-L-homocysteine (R05810, EC 2.1.1.271). Catalysed by precorrin-4/cobalt-precorrin-4 C11-methyltransferase: cobM.
Cobalt-precorrin 6 => Cobalt-dihydro-precorrin 6. Cobalt-precorrin 6 + NADH + H+ <=> Cobalt-dihydro-precorrin 6 + NAD+ (R05812, EC 1.3.1.106). Catalysed by precorrin-6A/cobalt-precorrin-6A reductase: EK0264_05950.
Cobalt-dihydro-precorrin 6 => Cobalt-precorrin 7. Cobalt-dihydro-precorrin 6 + S-Adenosyl-L-methionine <=> Cobalt-precorrin 7 + S-Adenosyl-L-homocysteine + CO2 (R07774, EC 2.1.1.196). Catalysed by precorrin-6B C5,15-methyltransferase / cobalt-precorrin-6B C5,C15-methyltransferase: cbiE.
Cobalt-precorrin 7 => Cobalt-precorrin 8. Cobalt-precorrin 7 + S-Adenosyl-L-methionine <=> Cobalt-precorrin 8 + S-Adenosyl-L-homocysteine (R07775, EC 2.1.1.289). Catalysed by precorrin-6B C5,15-methyltransferase / cobalt-precorrin-6B C5,C15-methyltransferase: cbiE.
Cobalt-precorrin 8 <=> Cobyrinate (R05814, EC 5.4.99.60). Catalysed by precorrin-8X/cobalt-precorrin-8 methylmutase: EK0264_07650.
Cobyrinate => Cob(II)yrinate a,c diamide. Cobyrinate + 2 L-Glutamine + 2 ATP + 2 H2O <=> Cob(II)yrinate a,c diamide + 2 L-Glutamate + 2 ADP + 2 Orthophosphate (R05815, EC 6.3.5.11). Catalysed by cobyrinic acid a,c-diamide synthase: EK0264_05940.
Malonyl-[acp] methyl ester => 3-Ketoglutaryl-[acp] methyl ester. Malonyl-[acp] methyl ester + Malonyl-[acyl-carrier protein] <=> 3-Ketoglutaryl-[acp] methyl ester + CO2 + Acyl-carrier protein (R10115, EC 2.3.1.179). Catalysed by 3-oxoacyl-[acyl-carrier-protein] synthase II: EK0264_02565, EK0264_03370.
3-Ketoglutaryl-[acp] methyl ester => 3-Hydroxyglutaryl-[acp] methyl ester. 3-Ketoglutaryl-[acp] methyl ester + NADPH + H+ <=> 3-Hydroxyglutaryl-[acp] methyl ester + NADP+ (R10116, EC 1.1.1.100). Catalysed by 3-oxoacyl-[acyl-carrier protein] reductase: EK0264_03090, EK0264_06010, EK0264_07385, EK0264_10550, EK0264_10630, EK0264_14105.
Glutaryl-[acp] methyl ester => 3-Ketopimeloyl-[acp] methyl ester. Glutaryl-[acp] methyl ester + Malonyl-[acyl-carrier protein] <=> 3-Ketopimeloyl-[acp] methyl ester + CO2 + Acyl-carrier protein (R10119, EC 2.3.1.179). Catalysed by 3-oxoacyl-[acyl-carrier-protein] synthase II: EK0264_02565, EK0264_03370.
3-Ketopimeloyl-[acp] methyl ester => 3-Hydroxypimeloyl-[acp] methyl ester. 3-Ketopimeloyl-[acp] methyl ester + NADPH + H+ <=> 3-Hydroxypimeloyl-[acp] methyl ester + NADP+ (R10120, EC 1.1.1.100). Catalysed by 3-oxoacyl-[acyl-carrier protein] reductase: EK0264_03090, EK0264_06010, EK0264_07385, EK0264_10550, EK0264_10630, EK0264_14105.
2-Methoxy-6-all-trans-polyprenyl-1,4-benzoquinol => 5-Methoxy-2-methyl-3-(all-trans-polyprenyl)benzene-1,4-diol. S-Adenosyl-L-methionine + 2-Methoxy-6-all-trans-polyprenyl-1,4-benzoquinol <=> S-Adenosyl-L-homocysteine + 5-Methoxy-2-methyl-3-(all-trans-polyprenyl)benzene-1,4-diol (R09737, EC 2.1.1.201). Catalysed by demethylmenaquinone methyltransferase / 2-methoxy-6-polyprenyl-1,4-benzoquinol methylase: EK0264_05325.
L-Tryptophan => L-Formylkynurenine. L-Tryptophan + Oxygen <=> L-Formylkynurenine (R00678, EC 1.13.11.11). Catalysed by tryptophan 2,3-dioxygenase: kynA (EK0264_14750).
3-Hydroxy-L-kynurenine => 3-Hydroxyanthranilate. 3-Hydroxy-L-kynurenine + H2O <=> 3-Hydroxyanthranilate + L-Alanine (R02668, EC 3.7.1.3). Catalysed by kynureninase: EK0264_03275.
Nicotinate D-ribonucleotide => Deamino-NAD+. ATP + Nicotinate D-ribonucleotide <=> Diphosphate + Deamino-NAD+ (R03005, EC 2.7.7.18). Catalysed by nicotinate-nucleotide adenylyltransferase: EK0264_02980.
Deamino-NAD+ => NAD+. ATP + Deamino-NAD+ + Ammonia <=> AMP + Diphosphate + NAD+ (R00189, EC 6.3.1.5). Catalysed by NAD+ synthase: nadE (EK0264_09785).
D-Fructose 6-phosphate => D-Mannose 6-phosphate. D-Mannose 6-phosphate <=> D-Fructose 6-phosphate (R00772, EC 5.3.1.8). Catalysed by mannose-6-phosphate isomerase: manA (EK0264_15515).
D-Glucose 1-phosphate => UDP-glucose. UTP + D-Glucose 1-phosphate <=> Diphosphate + UDP-glucose (R00289, EC 2.7.7.9). Catalysed by UTP--glucose-1-phosphate uridylyltransferase: EK0264_13355.
UDP-glucose => UDP-glucuronate. UDP-glucose + H2O + 2 NAD+ <=> UDP-glucuronate + 2 NADH + 2 H+ (R00286, EC 1.1.1.22). Catalysed by UDPglucose 6-dehydrogenase: EK0264_08925, EK0264_12515.
2-Oxo-3-hydroxy-4-phosphobutanoate <=> O-Phospho-4-hydroxy-L-threonine. O-Phospho-4-hydroxy-L-threonine + 2-Oxoglutarate <=> 2-Oxo-3-hydroxy-4-phosphobutanoate + L-Glutamate (R05085, EC 2.6.1.52). Catalysed by phosphoserine aminotransferase: EK0264_13195.
Pyridoxine phosphate => Pyridoxal phosphate. Pyridoxine phosphate + Oxygen <=> Hydrogen peroxide + Pyridoxal phosphate (R00278, EC 1.4.3.5). Catalysed by pyridoxamine 5'-phosphate oxidase: pdxH (EK0264_13200).
6-Amino-6-deoxyfutalosine => Futalosine. 6-Amino-6-deoxyfutalosine + H2O <=> Futalosine + Ammonia (R10695, EC 3.5.4.40). Catalysed by aminodeoxyfutalosine deaminase: EK0264_10040.
GTP => (8S)-3',8-Cyclo-7,8-dihydroguanosine 5'-triphosphate. GTP + S-Adenosyl-L-methionine + Reduced acceptor <=> (8S)-3',8-Cyclo-7,8-dihydroguanosine 5'-triphosphate + 5'-Deoxyadenosine + L-Methionine + Acceptor (R09394, EC 4.1.99.22). Catalysed by GTP 3',8-cyclase: moaA (EK0264_10815).
(8S)-3',8-Cyclo-7,8-dihydroguanosine 5'-triphosphate => Precursor Z. (8S)-3',8-Cyclo-7,8-dihydroguanosine 5'-triphosphate + H2O <=> Precursor Z + Diphosphate (R11372, EC 4.6.1.17). Catalysed by cyclic pyranopterin monophosphate synthase: moaC (EK0264_14700).
Adenylated molybdopterin => Molybdoenzyme molybdenum cofactor. Adenylated molybdopterin + Molybdate <=> Molybdoenzyme molybdenum cofactor + AMP + H2O (R09735, EC 2.10.1.1). Catalysed by molybdopterin molybdotransferase: EK0264_13360, EK0264_14710.
3-Aminopropanal => beta-Alanine. 3-Aminopropanal + NAD+ + H2O <=> beta-Alanine + NADH + H+ (R00904, EC 1.2.1.3). Catalysed by aldehyde dehydrogenase (NAD+): EK0264_04455.
8-Amino-7-(carboxyamino)nonanoate => Dethiobiotin. 8-Amino-7-(carboxyamino)nonanoate + ATP <=> Dethiobiotin + ADP + Orthophosphate (R12934, EC 6.3.3.3). Catalysed by dethiobiotin synthetase: bioD.
D-Ribose 5-phosphate + D-Glyceraldehyde 3-phosphate + L-Glutamine => Pyridoxal phosphate. D-Ribose 5-phosphate + D-Glyceraldehyde 3-phosphate + L-Glutamine <=> Pyridoxal phosphate + L-Glutamate + 3 H2O + Orthophosphate (R10089, EC 4.3.3.6). Catalysed by pyridoxal 5'-phosphate synthase pdxS subunit: pdxS (EK0264_01345); pyridoxal 5'-phosphate synthase pdxT subunit: pdxT (EK0264_01300).
Chorismate => 4-Amino-4-deoxychorismate. Chorismate + L-Glutamine <=> 4-Amino-4-deoxychorismate + L-Glutamate (R01716, EC 2.6.1.85). Catalysed by para-aminobenzoate synthetase component II: EK0264_09220.
4-Amino-4-deoxychorismate => 4-Aminobenzoate. 4-Amino-4-deoxychorismate <=> 4-Aminobenzoate + Pyruvate (R05553, EC 4.1.3.38). Catalysed by 4-amino-4-deoxychorismate lyase: EK0264_05725.
Phylloquinone => Phylloquinol. Phylloquinone + NADH + H+ <=> Phylloquinol + NAD+ (R03816, EC 1.6.5.2). Catalysed by NAD(P)H dehydrogenase (quinone): EK0264_06145; NAD(P)H dehydrogenase (quinone): wrbA (EK0264_04655), wrbA (EK0264_11120); NAD(P)H dehydrogenase (quinone): EK0264_00875.
Heme => Heme O. Heme + H2O + trans,trans-Farnesyl diphosphate <=> Heme O + Diphosphate (R07411, EC 2.5.1.141). Catalysed by heme o synthase: EK0264_18815.
Heme O => Heme A. Heme O + H2O + 2 Acceptor <=> Heme A + 2 Reduced acceptor (R07412, EC 1.17.99.9). Catalysed by heme a synthase: EK0264_18805.
GTP => 7,8-Dihydroneopterin 3'-triphosphate. GTP + H2O <=> 7,8-Dihydroneopterin 3'-triphosphate + Formate (R00424, EC 3.5.4.16). Catalysed by GTP cyclohydrolase IA: folE (EK0264_12350).
4-Methyl-5-(2-phosphooxyethyl)thiazole + 4-Amino-5-hydroxymethyl-2-methylpyrimidine diphosphate => Thiamin monophosphate. 4-Amino-5-hydroxymethyl-2-methylpyrimidine diphosphate + 4-Methyl-5-(2-phosphooxyethyl)thiazole <=> Diphosphate + Thiamin monophosphate (R03223, EC 2.5.1.3). Catalysed by thiamine-phosphate pyrophosphorylase: thiE.
Menaquinone => Menaquinol. Menaquinone + H+ + NADH <=> Menaquinol + NAD+ (R02964, EC 1.6.5.2). Catalysed by NAD(P)H dehydrogenase (quinone): EK0264_06145; NAD(P)H dehydrogenase (quinone): wrbA; NAD(P)H dehydrogenase (quinone): EK0264_00875.
NAD+ => NADP+. ATP + NAD+ <=> ADP + NADP+ (R00104, EC 2.7.1.23). Catalysed by NAD+ kinase: EK0264_00575.
Dihydrofolate <=> Folate. Dihydrofolate + NAD+ <=> Folate + NADH + H+ (R02235, EC 1.5.1.3). Catalysed by dihydrofolate reductase: EK0264_17450.
Folate => Tetrahydrofolate. Tetrahydrofolate + 2 NAD+ <=> Folate + 2 NADH + 2 H+ (R00937, EC 1.5.1.3). Catalysed by dihydrofolate reductase: EK0264_17450.
Tetrahydrofolate <=> THF-L-glutamate. ATP + Tetrahydrofolate + L-Glutamate <=> ADP + Orthophosphate + THF-L-glutamate (R00942, EC 6.3.2.17). Catalysed by dihydrofolate synthase / folylpolyglutamate synthase: EK0264_03150.
Folate => Tetrahydrofolate. Tetrahydrofolate + 2 NADP+ <=> Folate + 2 NADPH + 2 H+ (R00940, EC 1.5.1.3). Catalysed by dihydrofolate reductase: EK0264_17450.
Dihydrofolate <=> Folate. Dihydrofolate + NADP+ <=> Folate + NADPH + H+ (R02236, EC 1.5.1.3). Catalysed by dihydrofolate reductase: EK0264_17450.
Thiamine => 5-(2-Hydroxyethyl)-4-methylthiazole + 4-Amino-5-hydroxymethyl-2-methylpyrimidine. Thiamine + H2O <=> 4-Amino-5-hydroxymethyl-2-methylpyrimidine + 5-(2-Hydroxyethyl)-4-methylthiazole + H+ (R02133, EC 3.5.99.2). Catalysed by thiaminase (transcriptional activator TenA): EK0264_03470.
4-Amino-5-hydroxymethyl-2-methylpyrimidine => 4-Amino-2-methyl-5-(phosphooxymethyl)pyrimidine. ATP + 4-Amino-5-hydroxymethyl-2-methylpyrimidine <=> ADP + 4-Amino-2-methyl-5-(phosphooxymethyl)pyrimidine (R03471, EC 2.7.1.49). Catalysed by hydroxymethylpyrimidine/phosphomethylpyrimidine kinase: thiD.
5-(2-Hydroxyethyl)-4-methylthiazole => 4-Methyl-5-(2-phosphooxyethyl)thiazole. ATP + 5-(2-Hydroxyethyl)-4-methylthiazole <=> ADP + 4-Methyl-5-(2-phosphooxyethyl)thiazole (R04448, EC 2.7.1.50). Catalysed by hydroxyethylthiazole kinase: thiM (EK0264_03485).
Enzyme N6-(dihydrolipoyl)lysine <=> Enzyme N6-(lipoyl)lysine. Enzyme N6-(dihydrolipoyl)lysine + NAD+ <=> Enzyme N6-(lipoyl)lysine + NADH + H+ (R07618, EC 1.8.1.4). Catalysed by dihydrolipoyl dehydrogenase: lpdA (EK0264_02340).
Pyridoxal <=> Pyridoxal phosphate. ATP + Pyridoxal <=> ADP + Pyridoxal phosphate (R00174, EC 2.7.1.35). Catalysed by pyridoxine kinase: EK0264_07900.
L-Methionine => S-Adenosyl-L-methionine. Orthophosphate + Diphosphate + S-Adenosyl-L-methionine <=> ATP + L-Methionine + H2O (R00177, EC 2.5.1.6). Catalysed by S-adenosylmethionine synthetase: EK0264_00985.
Nicotinamide => Nicotinate. Nicotinamide + H2O <=> Nicotinate + Ammonia (R01268, EC 3.5.1.19). Catalysed by nicotinamidase/pyrazinamidase: EK0264_03905.
Nicotinate => Nicotinate D-ribonucleotide. Nicotinate D-ribonucleotide + Diphosphate + ADP + Orthophosphate <=> Nicotinate + 5-Phospho-alpha-D-ribose 1-diphosphate + ATP + H2O + H+ (R01724, EC 6.3.4.21). Catalysed by nicotinate phosphoribosyltransferase: EK0264_03900.
Cob(I)alamin => Cobamide coenzyme. ATP + Cob(I)alamin <=> Triphosphate + Cobamide coenzyme (R01492, EC 2.5.1.17). Catalysed by cob(I)alamin adenosyltransferase: EK0264_16410; cob(I)alamin adenosyltransferase: cobO.
Pyridoxine <=> Pyridoxine phosphate. ATP + Pyridoxine <=> ADP + Pyridoxine phosphate (R01909, EC 2.7.1.35). Catalysed by pyridoxine kinase: EK0264_07900.
3-(4-Hydroxyphenyl)pyruvate => Homogentisate. 3-(4-Hydroxyphenyl)pyruvate + Oxygen <=> Homogentisate + CO2 (R02521, EC 1.13.11.27). Catalysed by 4-hydroxyphenylpyruvate dioxygenase: hppD (EK0264_01965).
L-Cysteine => [Enzyme]-S-sulfanylcysteine. [Enzyme]-cysteine + L-Cysteine <=> [Enzyme]-S-sulfanylcysteine + L-Alanine (R07460, EC 2.8.1.7). Catalysed by cysteine desulfurase: EK0264_16745.
Octanoic acid => [Lipoyl-carrier protein E2]-N6-octanoyl-L-lysine. ATP + Octanoic acid + Lipoyl-carrier protein E2 <=> [Lipoyl-carrier protein E2]-N6-octanoyl-L-lysine + AMP + Diphosphate (R12429, EC 6.3.1.20). Catalysed by lipoate---protein ligase: EK0264_04425.
7,8-Dihydrobiopterin => Tetrahydrobiopterin. Tetrahydrobiopterin + NADP+ <=> 7,8-Dihydrobiopterin + NADPH + H+ (R11765, EC 1.5.1.3). Catalysed by dihydrofolate reductase: EK0264_17450.
THF-polyglutamate <=> THF-polyglutamate. ATP + THF-polyglutamate(n) + L-Glutamate <=> ADP + Orthophosphate + THF-polyglutamate(n+1) (R04241, EC 6.3.2.17). Catalysed by dihydrofolate synthase / folylpolyglutamate synthase: EK0264_03150.

Modules complete in this genome:
Adenine ribonucleotide biosynthesis, IMP => ADP,ATP (M00049)
Pyrimidine ribonucleotide biosynthesis, UMP => UDP/UTP,CDP/CTP (M00052)
Coenzyme A biosynthesis, pantothenate => CoA (M00120)
Cobalamin biosynthesis, cobyrinate a,c-diamide => cobalamin (M00122)
Biotin biosynthesis, pimeloyl-ACP/CoA => biotin (M00123)
Lipoic acid biosynthesis, plants and bacteria, octanoyl-ACP => dihydrolipoyl-E2/H (M00881)
Pyridoxal phosphate biosynthesis, R5P + glyceraldehyde-3P + glutamine => pyridoxal-P (M00916)
